One subsystem of halo_metacycmodel_60 (Halo-GEM), a genome-scale metabolic model of an organism that the file does not name: 4 reactions and 4 genes.

1. alanine aminotransferase;alanine:2-oxoglutarate aminotransferase;alanine transaminase;glutamatemdashpyruvate aminotransferase;L-alanine:2-oxoglutarate aminotransferase, EC 2.6.1.2
   2-oxoglutarate + L-alanine <-> L-glutamate + pyruvate  (system)
   Genes: g3101

2. malic enzyme (NAD);malate dehydrogenase;malate dehydrogenase, NAD-requiring;NAD+-dependent malate dehydrogenase, EC 1.1.1.38
   (S)-malate + NAD+ -> CO2 + NADH + pyruvate  (system)
   Genes: g1298

3. phosphoenolpyruvate carboxylase, EC 4.1.1.31
   hydrogencarbonate + phosphoenolpyruvate -> oxaloacetate + phosphate  (system)
   Genes: g0270

4. malate dehydrogenase;malate dehydrogenase (NAD-linked);malate dehydrogenase (NAD), EC 1.1.1.37
   (S)-malate + NAD+ <-> NADH + oxaloacetate + H+  (system)
   Genes: g0610

Genes: g3101, g1298, g0270, g0610

Subsystem: C4 photosynthetic carbon assimilation cycle, NAD-ME type